De Novo Triacylglycerol Biosynthesis TG(16:0/16:0/22:6(4Z,7Z,10Z,13Z,16Z,19Z)) (SMP0065145, PW066155)

Organism: Mus musculus
Category: Metabolic

Steps
1. NADH + Dihydroxyacetone phosphate + Hydrogen Ion => NAD + Glycerol 3-phosphate; enzyme: Glycerol-3-phosphate dehydrogenase [NAD(+)], cytoplasmic (Gpd1)
2. Palmityl-CoA + Glycerol 3-phosphate => Coenzyme A + LPA(16:0/0:0); enzyme: Glycerol-3-phosphate acyltransferase 1, mitochondrial (Gpam)
3. Transport: LPA(16:0/0:0) [Mitochondrial Outer Membrane] => LPA(16:0/0:0) [Endoplasmic Reticulum Membrane]
4. Palmityl-CoA + LPA(16:0/0:0) => Coenzyme A + PA(16:0/16:0); enzyme: 1-acyl-sn-glycerol-3-phosphate acyltransferase beta (Agpat2)
5. Water + PA(16:0/16:0) => DG(16:0/16:0/0:0) + Phosphate; enzyme: Phosphatidate phosphatase LPIN1 (Lpin1)
6. Docosahexaenoyl-CoA + DG(16:0/16:0/0:0) => Coenzyme A + TG(16:0/16:0/22:6(4Z,7Z,10Z,13Z,16Z,19Z))[iso3]; enzyme: Diacylglycerol O-acyltransferase 1 (Dgat1)

Linked pathways
Glycolysis via Dihydroxyacetone phosphate

Proteins
Diacylglycerol O-acyltransferase 1 (Dgat1, Q9Z2A7); Glycerol-3-phosphate acyltransferase 1, mitochondrial (Gpam, Q61586); Phosphatidate phosphatase LPIN1 (Lpin1, Q91ZP3); 1-acyl-sn-glycerol-3-phosphate acyltransferase beta (Agpat2, Q8K3K7); Glycerol-3-phosphate dehydrogenase [NAD(+)], cytoplasmic (Gpd1, P13707)

Metabolites
Coenzyme A; DG(16:0/16:0/0:0); Dihydroxyacetone phosphate; Docosahexaenoyl-CoA; Glycerol 3-phosphate; Hydrogen Ion; LPA(16:0/0:0); NAD; NADH; PA(16:0/16:0); Palmityl-CoA; Phosphate; TG(16:0/16:0/22:6(4Z,7Z,10Z,13Z,16Z,19Z))[iso3]; Water

Summary
A triglyceride (TG, triacylglycerol, TAG, or triacylglyceride) is an ester derived from glycerol and three fatty acids. Triglycerides are the main constituents of body fat in humans and other animals, as well as vegetable fat. They are also present in the blood to enable the bidirectional transference of adipose fat and blood glucose from the liver, and are a major component of human skin oils (Wikipedia). De novo biosynthesis of triglycerides is also known as the phosphatidic acid pathway, and it is mainly associated with the liver and adipose tissue. All membrane-localized enzymes are coloured dark green in the image. First, dihydroxyacetone phosphate (or glycerone phosphate) from glycolysis is used by the cytosolic enzyme glycerol-3-phosphate dehydrogenase [NAD(+)] to synthesize sn-glycerol 3-phosphate. Second, the mitochondrial outer membrane enzyme glycerol-3-phosphate acyltransferase esterifies an acyl-group to the sn-1 position of sn-glycerol 3-phosphate to form 1-acyl-sn-glycerol 3-phosphate (lysophosphatidic acid or LPA). The next three steps are localized to the endoplasmic reticulum membrane. The enzyme 1-acyl-sn-glycerol-3-phosphate acyltransferase converts LPA into phosphatidic acid (1,2-diacyl-sn-glycerol 3-phosphate) by esterifying an acyl-group to the sn-2 position of the glycerol backbone. Next, magnesium-dependent phosphatidate phosphatase catalyzes the conversion of phosphatidic acid into diacylglycerol. Last, the enzyme diacylglycerol O-acyltransferase synthesizes triacylglycerol from diacylglycerol and a fatty acyl-CoA.